Amino sugar and nucleotide sugar metabolism in Chlamydomonas reinhardtii
Subsystem of output_orthofinder_from_creinhardtii (svooss/iSO1949_N_oceanica-GEM), a genome-scale metabolic model of Chlamydomonas reinhardtii. It holds 7 reactions and 9 genes.

1. N-Acetyl-D-glucosamine 1-phosphate 1,6-phosphomutase (ACGAMPM), EC 5.4.2.3
   N-Acetyl-D-glucosamine 6-phosphate <=> N-Acetyl-D-glucosamine 1-phosphate  (cytosol)
   Genes: Cre08.g379700.t1.2

2. UTP:N-acetyl-alpha-D-glucosamine-1-phosphate uridylyltransferase (UDPACGLP), EC 2.7.7.23
   UTP + N-Acetyl-D-glucosamine 1-phosphate + H+ <=> Diphosphate + UDP-N-acetyl-D-glucosamine  (cytosol)
   Genes: Cre07.g345300.t1.1 or Cre16.g696000.t1.2 or Cre14.g621751.t1.1

3. UDP-L-arabinose 4-epimerase (UA4E), EC 5.1.3.5
   UDP-D-xylose <=> UDP-L-arabinose  (cytosol)
   Genes: Cre09.g401022.t1.2

4. UDP-D-galactose:NAD+ 6-oxidoreductase (UDPGALor)
   UDP-galactose + 2 NAD+ + H2O => UDP-D-galacturonate + 2 NADH + 3 H+  (cytosol)
   Genes: Cre14.g630400.t1.2

5. UTP:UTP-monosaccharide-1-phosphate uridylyltransferase (UMPU), EC 2.7.7.37
   UDP + beta-L-Arabinose 1-phosphate + H+ => Phosphate + UDP-L-arabinose  (cytosol)
   Genes: Cre07.g345300.t1.1 or Cre16.g696000.t1.2 or Cre14.g621751.t1.1

6. D-glucosamine-6-phosphate aminohydrolase (ketol isomerizing) (G6PDA), EC 3.5.99.6
   D-Glucosamine 6-phosphate + H2O <=> beta-D-Fructose 6-phosphate + Ammonium  (cytosol)
   Genes: Cre01.g034400.t1.1 or Cre08.g370650.t1.2

7. L-glutamine:D-fructose-6-phosphate isomerase (deaminating) (GF6PTA), EC 2.6.1.16
   L-Glutamine + beta-D-Fructose 6-phosphate => L-Glutamate + D-Glucosamine 6-phosphate  (cytosol)
   Genes: Cre08.g375500.t1.2